One subsystem of Path2Models BMID000000141098, a genome-scale metabolic model of Staphylococcus aureus (strain NCTC 8325): 6 reactions and 6 genes.
The model assigns no subsystems; reactions are grouped by the KEGG pathway of their KEGG reaction, so a group may be only a fragment of its pathway. Arrows are two-way because the pipeline did not curate directions.

reaction | equation | compartment | EC | gene rule | PMID
4-aminobutanal:NAD+ 1-oxidoreductase | H2O + 4-ammoniobutanal + NAD(+) <-> 2 H(+) + NADH(2-) + 4-aminobutanoate | intracellular | 1.2.1.-, 1.2.1.19, 1.2.1.3 | SAOUHSC_00132 or SAOUHSC_02142 or SAOUHSC_02363 | -
3-aminopropanal:NAD+ oxidoreductase | H2O + 3-ammoniopropanal + NAD(+) <-> 2 H(+) + NADH(2-) + beta-alanine zwitterion | intracellular | 1.2.1.-, 1.2.1.19, 1.2.1.3, 1.2.1.5, 1.2.1.8 | SAOUHSC_00132 or SAOUHSC_02142 or SAOUHSC_02363 | -
beta-alanine:2-oxoglutarate aminotransferase | 3-oxopropanoate + L-glutamate <-> beta-alanine zwitterion + 2-oxoglutarate | intracellular | 2.6.1.19, 2.6.1.55 | SAOUHSC_02924 | -
(R)-Pantoate:beta-alanine ligase (AMP-forming) | H(+) + diphosphate(3-) + AMP + (R)-pantothenate <-> beta-alanine zwitterion + ATP + (R)-pantoate | intracellular | 6.3.2.1 | panC | -
L-aspartate 1-carboxy-lyase (beta-alanine-forming) | H(+) + L-aspartate(1-) <-> CO(2) + beta-alanine zwitterion | intracellular | 4.1.1.11, 4.1.1.15 | SAOUHSC_02916 | -
L-Alanine:3-oxopropanoate aminotransferase | 3-oxopropanoate + L-alanine zwitterion <-> beta-alanine zwitterion + pyruvate | intracellular | 2.6.1.18 | SAOUHSC_02924 | -

Subsystem: beta-Alanine metabolism